One subsystem of E. coli iJR904 (bioasp/meneco-pp), a genome-scale metabolic model of an organism or community that the file does not name: 40 reactions.
The model file names no subsystems; reactions are grouped by the subsystem or pathway that their identifiers have in BiGG, VMH, KEGG or MetaCyc, so a group may be only a fragment of its pathway.

1. 1,4-alpha-D-glucan transport via diffusion (extracellular to periplasm) irreversible, EC 2.4.1.161
   1,4-alpha-D-glucan [extraorganism] => 1,4-alpha-D-glucan [periplasm]

2. N-acetylneuraminate transport via diffusion (extracellular to periplasm)
   N-Acetylneuraminate [extraorganism] <=> N-Acetylneuraminate [periplasm]

3. Adenosine transport via diffusion (extracellular to periplasm)
   Adenosine [extraorganism] <=> Adenosine [periplasm]

4. Adenosylcobalimin transport via ton system (extermal)
   Adenosylcobalamin [extraorganism] + H+ [periplasm] => H+ [cytosol] + Adenosylcobalamin [periplasm]

5. Aerobactin secretion (to extracellular)
   Aerobactin minus Fe3 [periplasm] + H+ [periplasm] => H+ [cytosol] + Aerobactin minus Fe3 [extraorganism]

6. Aerobactin transport via ton system (extracellular)
   arbtn-fe3 [extraorganism] + H+ [periplasm] => H+ [cytosol] + arbtn-fe3 [periplasm]

7. Cobinamide transport via ton system (extermal)
   Cobinamide [extraorganism] + H+ [periplasm] => H+ [cytosol] + Cobinamide [periplasm]

8. Cob(1)alamin transport via ton system (extermal)
   Cob(I)alamin [extraorganism] + H+ [periplasm] => Cob(I)alamin [periplasm] + H+ [cytosol]

9. Coprogen transport via ton system (extracellular)
   Coprogen [extraorganism] + H+ [periplasm] => H+ [cytosol] + Coprogen [periplasm]

10. Deoxyadenosine transport via diffusion (extracellular to periplasm)
   dad-2 [extraorganism] <=> dad-2 [periplasm]

11. Deoxycytidine transport via diffusion (extracellular to periplasm)
   Deoxycytidine [extraorganism] <=> Deoxycytidine [periplasm]

12. Fatty acid (dodecanoate) transport via facilitated irreversible diffusion (extracellular to periplasm)
   Dodecanoate (n-C12:0) [extraorganism] => Dodecanoate (n-C12:0) [periplasm]

13. Doxorubicin transport via TolC system
   Doxorubicin [periplasm] + H+ [periplasm] => H+ [cytosol] + Doxorubicin [extraorganism]

14. Deoxyuridine transport via diffusion (extracellular to periplasm)
   Deoxyuridine [extraorganism] <=> Deoxyuridine [periplasm]

15. Ferric-dicitrate transport via ton system (extracellular)
   Fe(III)dicitrate [extraorganism] + H+ [periplasm] => Fe(III)dicitrate [periplasm] + H+ [cytosol]

16. Ferric 2,3-dihydroxybenzoylserine transport via ton system (extracellular)
   Ferric 2,3-dihydroxybenzoylserine [extraorganism] + H+ [periplasm] => H+ [cytosol] + Ferric 2,3-dihydroxybenzoylserine [periplasm]

17. Fe(III)hydroxamine transport via ton system (extracellular)
   Fe(III)hydroxamate [extraorganism] + H+ [periplasm] => H+ [cytosol] + Fe(III)hydroxamate [periplasm]

18. Ferrichrome transport via ton system (extracellular)
   Ferrichrome [extraorganism] + H+ [periplasm] => H+ [cytosol] + Ferrichrome [periplasm]

19. Fe-enterobactin transport via ton system (extracellular)
   Fe-enterobactin [extraorganism] + H+ [periplasm] => H+ [cytosol] + Fe-enterobactin [periplasm]

20. Ferroxamine transport via ton system (extracellular)
   Generic ferrioxamine-Fe-III [extraorganism] + H+ [periplasm] => Generic ferrioxamine-Fe-III [periplasm] + H+ [cytosol]

21. Fusidic acid transport via TolC system
   Fusidic acid [periplasm] + H+ [periplasm] => Fusidic acid [extraorganism] + H+ [cytosol]

22. Guanine transport via diffusion (extracellular to periplasm)
   Guanine [extraorganism] <=> Guanine [periplasm]

23. Hexadecanoate transport via facilitated irreversible diffusion (extracellular to periplasm)
   Hexadecanoate (n-C16:0) [extraorganism] => Hexadecanoate (n-C16:0) [periplasm]

24. Hexadecenoate transport via facilitated irreversible diffusion (extracellular to periplasm)
   Hexadecenoate (n-C16:1) [extraorganism] => Hexadecenoate (n-C16:1) [periplasm]

25. Inosine transport via diffusion (extracellular to periplasm)
   Inosine [extraorganism] <=> Inosine [periplasm]

26. Maltohexaose transport via diffusion (extracellular to periplasm) irreversible
   Maltohexaose [extraorganism] => Maltohexaose [periplasm]

27. MaltopentaoseMaltotriose transport via diffusion (extracellular to periplasm) irreversible
   Maltopentaose [extraorganism] => Maltopentaose [periplasm]

28. Maltotriose transport via diffusion (extracellular to periplasm) irreversible
   Maltotriose C18H32O16 [extraorganism] => Maltotriose C18H32O16 [periplasm]

29. MaltotetraoseMaltotriose transport via diffusion (extracellular to periplasm) irreversible
   Maltotetraose [extraorganism] => Maltotetraose [periplasm]

30. Minocycline transport via TolC system
   H+ [periplasm] + Minocycline [periplasm] => H+ [cytosol] + Minocycline [extraorganism]

31. Myo-inositol phosphate transport via diffusion (extracellular to periplasm)
   Myo-Inositol hexakisphosphate [extraorganism] => Myo-Inositol hexakisphosphate [periplasm]

32. Novobiocin transport via diffusion (extracellular to periplasm)
   Novobiocin [extraorganism] <=> Novobiocin [periplasm]

33. Octadecanoate transport via facilitated irreversible diffusion (extracellular to periplasm)
   Octadecanoate (n-C18:0) [extraorganism] => Octadecanoate (n-C18:0) [periplasm]

34. Octadecenoate (n-C18:1) transport via facilitated irreversible diffusion (extracellular to periplasm)
   Octadecenoate (n-C18:1) [extraorganism] => Octadecenoate (n-C18:1) [periplasm]

35. Tetradecanoate transport via facilitated irreversible diffusion (extracellular to periplasm)
   Tetradecanoate (n-C14:0) [extraorganism] => Tetradecanoate (n-C14:0) [periplasm]

36. Tetradecenoate transport via facilitated irreversible diffusion (extracellular to periplasm)
   Tetradecenoate (n-C14:1) [extraorganism] => Tetradecenoate (n-C14:1) [periplasm]

37. Tetracycline transport via TolC system
   H+ [periplasm] + Tetracycline [periplasm] => Tetracycline [extraorganism] + H+ [cytosol]

38. Uridine transport via diffusion (extracellular to periplasm)
   Uridine [extraorganism] <=> Uridine [periplasm]

39. Rifampin transport via diffusion (extracellular to periplasm)
   Rifampin [extraorganism] <=> Rifampin [periplasm]

40. Rifampin transport via TolC system
   H+ [periplasm] + Rifampin [periplasm] => H+ [cytosol] + Rifampin [extraorganism]

Subsystem: Transport, Outer Membrane